GCA_000018045.1 (dienerlab/2026_strain_course): genome-scale metabolic model of an organism or community that the file does not name
File GCA_000018045.1.xml.gz in the GitHub repository dienerlab/2026_strain_course.
gapseq version: 2.1.0; Sequence DB version: 1.5 (Bacteria, 2026-05-29)

The model has 2881 reactions, 2294 metabolites and 1339 genes. Metabolites by compartment: cytosol 2070, extracellular space 203, periplasm 21.

Subsystems (reactions, genes):
- Reactions with no subsystem: 351, 378
- Exchange and demand reactions: 204, 0
- oleate beta-oxidation: 117, 11
- stearate biosynthesis II (bacteria and plants): 114, 15
- palmitate biosynthesis II (type II fatty acid synthase): 113, 15
- PWY-8279: 112, 15
- stearate biosynthesis IV: 100, 14
- fatty acid salvage: 91, 11
- anteiso-branched-chain fatty acid biosynthesis: 89, 19
- odd iso-branched-chain fatty acid biosynthesis: 89, 19
- even iso-branched-chain fatty acid biosynthesis: 89, 19
- mycolate biosynthesis: 88, 15
- fatty acid elongation -- saturated: 88, 12
- heterolactic fermentation: 86, 39
- palmitoleate biosynthesis I (from (5Z)-dodec-5-enoate): 80, 15
- glycolysis III (from glucose): 77, 22
- streptorubin B biosynthesis: 77, 12
- 8-amino-7-oxononanoate biosynthesis I: 76, 14
- gondoate biosynthesis (anaerobic): 75, 12
- oleate biosynthesis IV (anaerobic): 75, 12
- (5Z)-dodecenoate biosynthesis II: 75, 12
- (5Z)-dodecenoate biosynthesis I: 75, 12
- BIFIDOSHUNT2: 73, 33
- Bifidobacterium shunt: 72, 33
- 1,3-propanediol biosynthesis (engineered): 70, 19
- cis-vaccenate biosynthesis: 70, 15
- fatty acid beta-oxidation I: 67, 7
- type I lipoteichoic acid biosynthesis (S. aureus): 64, 8
- platensimycin biosynthesis: 62, 12
- benzoyl-CoA biosynthesis: 60, 7
- 8-amino-7-oxononanoate biosynthesis IV: 59, 9
- glycogen degradation I: 58, 12
- octane oxidation: 58, 11
- glucose and glucose-1-phosphate degradation: 58, 9
- glycogen degradation II: 57, 8
- L-glutamate degradation V (via hydroxyglutarate): 55, 14
- adipate degradation: 54, 13
- pyrimidine deoxyribonucleotides de novo biosynthesis I: 53, 22
- pyruvate fermentation to hexanol (engineered): 53, 7
- pyruvate fermentation to butanol I: 52, 21
- pyrimidine deoxyribonucleotides de novo biosynthesis III: 51, 21
- CDP-diacylglycerol biosynthesis I: 51, 6
- CDP-diacylglycerol biosynthesis II: 51, 6
- phospholipases: 49, 1
- (R)- and (S)-3-hydroxybutanoate biosynthesis (engineered): 48, 7
- sucrose degradation III (sucrose invertase): 47, 8
- L-tryptophan degradation V (side chain pathway): 47, 19
- pyruvate fermentation to butanoate: 45, 9
- pyruvate fermentation to butanol II (engineered): 45, 14
- glycolysis I (from glucose 6-phosphate): 44, 26
- ethanol degradation II: 44, 21
- adipate biosynthesis: 44, 11
- PWY-8427: 44, 6
- phenylacetate degradation I (aerobic): 43, 8
- glutaryl-CoA degradation: 42, 7
- aromatic biogenic amine degradation (bacteria): 42, 11
- GDP-glucose biosynthesis: 42, 5
- benzoyl-CoA degradation I (aerobic): 42, 7
- butanol and isobutanol biosynthesis (engineered): 41, 21
- cholesterol degradation to androstenedione I (cholesterol oxidase): 41, 7
- cholesterol degradation to androstenedione II (cholesterol dehydrogenase): 41, 7
- methyl ketone biosynthesis (engineered): 41, 3
- trehalose degradation II (cytosolic): 40, 4
- pyrimidine deoxyribonucleotides de novo biosynthesis II: 40, 11
- glycolysis II (from fructose 6-phosphate): 40, 24
- 2-methylpropene degradation: 40, 10
- methyl tert-butyl ether degradation: 40, 10
- androstenedione degradation: 40, 9
- pyruvate fermentation to isobutanol (engineered): 39, 20
- pyrimidine deoxyribonucleotides biosynthesis from CTP: 39, 21
- trehalose degradation I (low osmolarity): 39, 3
- palmitate biosynthesis I (type I fatty acid synthase): 39, 16
- androstenedione degradation II (anaerobic): 38, 7
- long chain fatty acid ester synthesis (engineered): 37, 8
- glycolysis IV (plant cytosol): 37, 23
- trehalose degradation IV: 37, 2
- 6-gingerol analog biosynthesis (engineered): 36, 5
- CDP-diacylglycerol biosynthesis III: 34, 4
- cardiolipin biosynthesis I: 34, 6
- oleate biosynthesis III (cyanobacteria): 34, 4
- ethylmalonyl-CoA pathway: 33, 11
- formaldehyde assimilation II (assimilatory RuMP Cycle): 33, 13
- long-chain fatty acid activation: 33, 2
- wax esters biosynthesis II: 33, 2
- cardiolipin biosynthesis III: 33, 4
- UTP and CTP dephosphorylation I: 32, 18
- PWY-8425: 32, 7
- TCA cycle I (prokaryotic): 32, 33
- phosphatidylethanolamine biosynthesis I: 32, 2
- Entner-Doudoroff pathway III (semi-phosphorylative): 31, 17
- tunicamycin biosynthesis: 30, 9
- 4-oxopentanoate degradation: 30, 9
- methylaspartate cycle: 30, 28
- polyhydroxybutanoate biosynthesis: 29, 7
- TCA cycle IV (2-oxoglutarate decarboxylase): 29, 29
- L-isoleucine degradation I: 29, 10
- inosine 5'-phosphate degradation: 28, 11
- adenosine nucleotides degradation II: 28, 11
- partial TCA cycle (obligate autotrophs): 28, 21
- 3-methylbutanol biosynthesis (engineered): 28, 17
- pentachlorophenol degradation: 28, 12
- reductive TCA cycle I: 27, 22
- TCA cycle V (2-oxoglutarate synthase): 27, 24
- TCA cycle VII (acetate-producers): 27, 20
- TCA cycle VI (Helicobacter): 27, 20
- (S)-propane-1,2-diol degradation: 27, 24
- methylglyoxal degradation III: 27, 15
- guanosine nucleotides degradation III: 26, 10
- aerobic respiration I (cytochrome c): 26, 26
- Calvin-Benson-Bassham cycle: 25, 21
- L-isoleucine biosynthesis I (from threonine): 24, 13
- L-isoleucine biosynthesis III: 24, 14
- peptidoglycan recycling I: 24, 19
- gluconeogenesis I: 24, 28
- ethanolamine utilization: 24, 23
- L-lysine fermentation to acetate and butanoate: 24, 15
- L-valine degradation II: 24, 15
- acetylene degradation: 23, 21
- pyruvate fermentation to acetone: 23, 6
- hypotaurine degradation: 23, 9
- limonene degradation IV (anaerobic): 23, 9
- pyruvate fermentation to ethanol II: 22, 17
- MUC-GLYCAN DEG: 22, 4
- pyruvate fermentation to ethanol I: 22, 16
- acetoacetate degradation (to acetyl CoA): 22, 6
- mevalonate pathway II (archaea): 22, 5
- isopropanol biosynthesis (engineered): 22, 6
- isoprene biosynthesis II (engineered): 22, 5
- mevalonate pathway I: 22, 5
- pyrimidine ribonucleosides salvage I: 22, 2
- sitosterol degradation to androstenedione: 22, 4
- L-valine biosynthesis: 21, 11
- adenosine deoxyribonucleotides de novo biosynthesis II: 21, 7
- guanosine deoxyribonucleotides de novo biosynthesis II: 21, 7
- purine deoxyribonucleosides salvage: 21, 6
- pyruvate fermentation to ethanol III: 21, 12
- 2-deoxy-D-ribose degradation II: 21, 6
- reductive TCA cycle II: 21, 23
- FOLATE-SYN-GS1: 21, 23
- bacterial bioluminescence: 21, 6
- tRNA charging: 21, 25
- pyrimidine deoxyribonucleotide phosphorylation: 20, 6
- adenine and adenosine salvage III: 20, 8
- ethanol degradation I: 20, 12
- TCA cycle VIII (Chlamydia): 20, 28
- L-methionine biosynthesis I: 20, 16
- L-isoleucine biosynthesis II: 19, 16
- guanosine ribonucleotides de novo biosynthesis: 19, 6
- guanine and guanosine salvage II: 19, 6
- (S)-lactate fermentation to propanoate, acetate and hydrogen: 19, 39
- L-tyrosine degradation V (Stickland reaction): 19, 4
- ethylbenzene degradation (anaerobic): 19, 4
- 4-ethylphenol degradation (anaerobic): 19, 4
- phenylethylamine degradation I: 19, 10
- L-tryptophan degradation VI (via tryptamine): 19, 2
- TYR-DEG-4HPAC: 19, 8
- Fe(II) oxidation: 19, 20
- L-isoleucine biosynthesis IV: 18, 13
- NAD salvage pathway III (to nicotinamide riboside): 18, 17
- guanine and guanosine salvage: 18, 7
- L-phenylalanine degradation VI (Stickland reaction): 18, 4
- L-lysine degradation V: 18, 16
- pentose phosphate pathway (non-oxidative branch) II: 18, 10
- muropeptide degradation: 18, 9
- pyrimidine deoxyribonucleotides dephosphorylation: 17, 4
- UTP and CTP de novo biosynthesis: 17, 5
- guanosine deoxyribonucleotides de novo biosynthesis I: 17, 6
- adenosine deoxyribonucleotides de novo biosynthesis: 17, 6
- thiazole component of thiamine diphosphate biosynthesis II: 17, 7
- PWY-8440: 17, 11
- palmitoleate biosynthesis III (cyanobacteria): 17, 2
- ppGpp biosynthesis: 16, 8
- PWY-8017-2: 16, 4
- L-tryptophan degradation IV (via indole-3-lactate): 16, 4
- N10-formyl-tetrahydrofolate biosynthesis: 16, 16
- glycogen biosynthesis III (from alpha-maltose 1-phosphate): 16, 6
- purine ribonucleosides degradation: 16, 8
- alpha-tomatine degradation: 15, 4
- NAD phosphorylation and dephosphorylation: 15, 13
- CMP phosphorylation: 15, 4
- adenine and adenosine salvage I: 15, 7
- gallate degradation III (anaerobic): 15, 13
- formaldehyde assimilation I (serine pathway): 15, 15
- starch biosynthesis: 15, 9
- L-valine degradation I: 15, 17
- adenine and adenosine salvage V: 15, 6
- ubiquinol-8 biosynthesis (eukaryotic): 15, 4
- ubiquinol-8 biosynthesis (prokaryotic): 15, 8
- NADH to cytochrome bd oxidase electron transfer I: 15, 19
- NADH to cytochrome bo oxidase electron transfer I: 15, 20
- peptidoglycan recycling II: 14, 11
- EXC-STARCH-N27: 14, 17
- PEPTIDOGLYCANSYN-PWY2: 14, 15
- sucrose degradation II (sucrose synthase): 14, 9
- D-galactose degradation I (Leloir pathway): 14, 7
- glyoxylate cycle: 14, 9
- L-phenylalanine biosynthesis I: 14, 9
- L-tyrosine biosynthesis I: 14, 11
- methylerythritol phosphate pathway I: 14, 10
- methylerythritol phosphate pathway II: 14, 10
- L-ascorbate biosynthesis VI (engineered pathway): 14, 4
- glycerol-3-phosphate to fumarate electron transfer: 14, 9
- 2-oxoglutarate decarboxylation to succinyl-CoA: 13, 11
- L-glutamate degradation XI (reductive Stickland reaction): 13, 7
- pyridoxal 5'-phosphate biosynthesis I: 13, 11
- incomplete reductive TCA cycle: 13, 17
- PWY-8086-GS: 13, 21
- L-phenylalanine degradation II (anaerobic): 13, 11
- L-tyrosine degradation IV (to 4-methylphenol): 13, 5
- L-tyrosine degradation I: 13, 5
- pentose phosphate pathway (non-oxidative branch): 13, 7
- LNT-DEGRADATION: 13, 8
- xanthine and xanthosine salvage: 13, 7
- glucose degradation (oxidative): 13, 4
- purine deoxyribonucleosides degradation I: 13, 5
- pyrimidine deoxyribonucleosides degradation: 13, 6
- 1,4-dichlorobenzene degradation: 13, 9
- 3,5-dichlorocatechol degradation: 13, 9
- 4-chlorocatechol degradation: 13, 9
- 3-chlorocatechol degradation I (ortho): 13, 9
- 4,5-dichlorocatechol degradation: 13, 9
- 3,4,6-trichlorocatechol degradation: 13, 9
- 3-chlorocatechol degradation II (ortho): 13, 9
- ubiquinol-9 biosynthesis (prokaryotic): 13, 4
- fatty acid biosynthesis initiation I: 13, 12
- nitrate reduction X (dissimilatory, periplasmic): 13, 9
- pyrimidine deoxyribonucleosides salvage: 12, 3
- 2-oxoisovalerate decarboxylation to isobutanoyl-CoA: 12, 11
- purine nucleobases degradation II (anaerobic): 12, 16
- 4-aminobutanoate degradation V: 12, 8
- UDP-N-acetylmuramoyl-pentapeptide biosynthesis II (lysine-containing): 12, 13
- L-tyrosine degradation II: 12, 3
- 4-hydroxyphenylpyruvate biosynthesis: 12, 3
- sucrose degradation IV (sucrose phosphorylase): 12, 7
- glycerophosphodiester degradation: 12, 5
- salinosporamide A biosynthesis: 12, 10
- fluoroacetate and fluorothreonine biosynthesis: 12, 10
- cob(II)yrinate a,c-diamide biosynthesis I (early cobalt insertion): 12, 7
- ubiquinol-7 biosynthesis (prokaryotic): 12, 3
- ubiquinol-10 biosynthesis (prokaryotic): 12, 3
- L-arginine biosynthesis I (via L-ornithine): 11, 13
- indole-3-acetate biosynthesis VI (bacteria): 11, 3
- UMP biosynthesis I: 11, 8
- L-leucine biosynthesis: 11, 8
- D-galacturonate degradation I: 11, 10
- L-histidine biosynthesis: 11, 14
- L-leucine degradation I: 11, 6
- 2,5-xylenol and 3,5-xylenol degradation: 11, 17
- pyruvate fermentation to (R)-acetoin I: 10, 8
- flavin biosynthesis I (bacteria and plants): 10, 9
- S-adenosyl-L-methionine salvage I: 10, 5
- PWY-6151-GS: 10, 5
- SO4ASSIM-PWY2: 10, 7
- glycine cleavage: 10, 12
- reductive glycine pathway of autotrophic CO2 fixation: 10, 11
- L-arginine biosynthesis III (via N-acetyl-L-citrulline): 10, 11
- UDP-N-acetylmuramoyl-pentapeptide biosynthesis I (meso-diaminopimelate containing): 10, 13
- S-methyl-5-thio-alpha-D-ribose 1-phosphate degradation I: 10, 5
- pyruvate fermentation to propanoate I: 10, 13
- 6-hydroxymethyl-dihydropterin diphosphate biosynthesis I: 10, 5
- L-lysine biosynthesis I: 10, 18
- PWY-8187: 10, 6
- photorespiration II: 10, 11
- L-cysteine biosynthesis III (from L-homocysteine): 10, 12
- glucosylglycerol biosynthesis: 10, 6
- beta-alanine biosynthesis II: 10, 5
- tetrahydrofolate biosynthesis: 10, 10
- folate transformations I: 10, 8
- glycogen biosynthesis I (from ADP-D-Glucose): 10, 6
- pentose phosphate pathway (partial): 10, 3
- mandelate degradation I: 10, 8
- di-trans,poly-cis-undecaprenyl phosphate biosynthesis: 10, 5
- peptidoglycan maturation (meso-diaminopimelate containing): 10, 16
- pyruvate decarboxylation to acetyl CoA: 9, 17
- pyridoxal 5'-phosphate salvage I: 9, 5
- adenine salvage: 9, 3
- 5'-deoxyadenosine degradation II: 9, 4
- L-threonine degradation I: 9, 13
- L-proline biosynthesis I: 9, 4
- L-arginine biosynthesis II (acetyl cycle): 9, 12
- UDP-N-acetyl-D-glucosamine biosynthesis I: 9, 5
- L-lysine degradation X: 9, 17
- myo-inositol degradation I: 9, 10
- formaldehyde oxidation I: 9, 5
- trehalose biosynthesis I: 9, 2
- glycerol degradation I: 9, 6
- succinate fermentation to butanoate: 9, 4
- inosine-5'-phosphate biosynthesis I: 9, 5
- 1,3-dimethylbenzene degradation to 3-methylbenzoate: 9, 13
- 1,4-dimethylbenzene degradation to 4-methylbenzoate: 9, 13
- m-cresol degradation: 9, 14
- 2-carboxy-1,4-naphthoquinol biosynthesis: 9, 10
- adenosylcobinamide-GDP biosynthesis from cobyrinate a,c-diamide: 9, 6
- MQL6-NADH-OXIDO: 9, 6
- pyruvate fermentation to (S)-acetoin: 8, 8
- chitin degradation II (Vibrio): 8, 1
- chitin degradation III (Serratia): 8, 1
- UTP and CTP dephosphorylation II: 8, 11
- NAD salvage pathway I (PNC VI cycle): 8, 8
- NAD phosphorylation and transhydrogenation: 8, 3
- 3-hydroxypropanoate cycle: 8, 14
- glyoxylate assimilation: 8, 14
- NAD de novo biosynthesis I (from aspartate): 8, 8
- L-arginine degradation I (arginase pathway): 8, 6
- L-proline degradation I: 8, 6
- ammonia assimilation cycle III: 8, 9
- heme b biosynthesis I (aerobic): 8, 5
- L-glutamate degradation II: 8, 7
- sulfolactate degradation III: 8, 5
- 2-methylcitrate cycle I: 8, 8
- L-lysine biosynthesis VI: 8, 9
- L-lysine degradation I: 8, 17
- UMP biosynthesis II: 8, 8
- L-ascorbate degradation II (bacterial, aerobic): 8, 9
- UDP-N-acetylmuramoyl-pentapeptide biosynthesis III (meso-diaminopimelate containing): 8, 7
- L-arginine degradation VI (arginase 2 pathway): 8, 3
- L-lysine biosynthesis V: 8, 6
- GDP-mannose biosynthesis: 8, 5
- uracil degradation I (reductive): 8, 4
- thymine degradation: 8, 4
- 4-deoxy-L-threo-hex-4-enopyranuronate degradation: 8, 11
- 3-chlorotoluene degradation II: 8, 13
- toluene degradation to benzoate: 8, 13
- pyrimidine ribonucleosides degradation: 8, 6
- adenosylcobinamide-GDP salvage from cobinamide I: 8, 4
- adenosylcobinamideGDP salvage from cobinamide II: 8, 5
- glycerol-3-phosphate to cytochrome bo oxidase electron transfer: 8, 7
- nitrate reduction IX (dissimilatory): 8, 9
- succinate to cytochrome bo oxidase electron transfer: 8, 10
- succinate to cytochrome bd oxidase electron transfer: 8, 9
- succinate to chytochrome c oxidase via cytochrome c6: 8, 8
- succinate to cytochrome c oxidase via plastocyanin: 8, 8
- (aminomethyl)phosphonate degradation: 7, 6
- glyphosate degradation III: 7, 6
- pyruvate fermentation to (R)-acetoin II: 7, 5
- lactate fermentation to acetate, CO2 and hydrogen (Desulfovibrionales): 7, 14
- cis-genanyl-CoA degradation: 7, 8
- ethylene biosynthesis II (microbes): 7, 5
- UDP-alpha-D-glucose biosynthesis I: 7, 5
- D-xylose degradation I: 7, 3
- L-aspartate degradation I: 7, 3
- L-aspartate biosynthesis: 7, 3
- (R)-cysteate degradation: 7, 3
- 2-methylcitrate cycle II: 7, 7
- 6-hydroxymethyl-dihydropterin diphosphate biosynthesis IV (Plasmodium): 7, 3
- L-lysine biosynthesis II: 7, 9
- THRBIOSYN-GS: 7, 7
- PWY1ZNC-1: 7, 5
- L-ornithine degradation II (Stickland reaction): 7, 12
- UMP biosynthesis III: 7, 7
- ethylene glycol biosynthesis (engineered): 7, 14
- chitin derivatives degradation: 7, 7
- 1,5-anhydrofructose degradation: 7, 5
- L-cysteine degradation II: 7, 11
- S-(6-hydroxy-4-methylhexan-4-yl)-L-cysteinylglycine degradation: 7, 13
- 1,2-propanediol biosynthesis from lactate (engineered): 7, 12
- folate polyglutamylation: 7, 2
- dTDP-L-rhamnose biosynthesis: 7, 5
- streptomycin biosynthesis: 7, 5
- D-fructuronate degradation: 7, 11
- N-acetyl-D-galactosamine degradation: 7, 8
- myo-inositol biosynthesis: 7, 1
- phosphopantothenate biosynthesis I: 7, 5
- D-arabinose degradation I: 7, 12
- sorbitol biosynthesis II: 7, 1
- L-arabinose degradation I: 7, 5
- D-glucarate degradation I: 7, 6
- L-rhamnose degradation I: 7, 3
- N-acetylneuraminate and N-acetylmannosamine degradation I: 7, 3
- cob(II)yrinate a,c-diamide biosynthesis II (late cobalt incorporation): 7, 3
- 3,8-divinyl-chlorophyllide a biosynthesis I (aerobic, light-dependent): 7, 3
- 3,8-divinyl-chlorophyllide a biosynthesis III (aerobic, light independent): 7, 3
- lipid IVA biosynthesis: 7, 6
- THIAZOLE-SYN-GS1: 7, 8
- formate to nitrite electron transfer: 7, 3
- BAI-PWY: 7, 2
- glycerol-3-phosphate to hydrogen peroxide electron transport: 7, 3
- NADH to fumarate electron transfer: 7, 6
- hydrogen to fumarate electron transfer: 7, 6
- succinate to plastoquinol oxidase: 7, 6
- glycolate and glyoxylate degradation I: 6, 6
- tetrapyrrole biosynthesis I (from glutamate): 6, 7
- NAD salvage pathway II (PNC IV cycle): 6, 7
- PWY-8148: 6, 1
- adenine and adenosine salvage II: 6, 6
- autoinducer AI-2 biosynthesis I: 6, 2
- autoinducer AI-2 biosynthesis II (Vibrio): 6, 2
- S-methyl-5'-thioadenosine degradation I: 6, 2
- 2'-deoxy-alpha-D-ribose 1-phosphate degradation: 6, 6
- L-isoleucine biosynthesis V: 6, 5
- L-asparagine biosynthesis III (tRNA-dependent): 6, 5
- L-ornithine biosynthesis I: 6, 8
- nicotine degradation I (pyridine pathway): 6, 12
- L-alanine degradation I: 6, 9
- ansatrienin biosynthesis: 6, 9
- PWY-8072: 6, 9
- erythro-tetrahydrobiopterin biosynthesis I: 6, 3
- threo-tetrahydrobiopterin biosynthesis: 6, 3
- tetrahydromonapterin biosynthesis: 6, 3
- mycobactin biosynthesis: 6, 5
- L-lysine biosynthesis III: 6, 8
- D-xylose degradation IV: 6, 4
- formaldehyde oxidation II (glutathione-dependent): 6, 2
- vancomycin resistance II: 6, 10
- L-cysteine biosynthesis I: 6, 6
- S-methyl-5-thio-alpha-D-ribose 1-phosphate degradation III: 6, 7
- coenzyme B biosynthesis: 6, 1
- pentose phosphate pathway (oxidative branch) I: 6, 3
- putrescine degradation I: 6, 11
- L-tryptophan biosynthesis: 6, 7
- glycerol degradation III: 6, 8
- 3,6-anhydro-alpha-L-galactopyranose degradation: 6, 9
- biotin-carboxyl carrier protein assembly: 6, 4
- IMPSYN-HIGH-HCO3: 6, 4
- lactose degradation III: 6, 3
- N-acetylneuraminate and N-acetylmannosamine degradation II: 6, 2
- D-phenylglycine degradation: 6, 7
- ethylene glycol degradation: 6, 11
- 2-deoxy-D-glucose 6-phosphate degradation: 6, 8
- chorismate biosynthesis from 3-dehydroquinate: 6, 6
- D-galactarate degradation I: 6, 6
- testosterone and androsterone degradation to androstendione: 6, 1
- glutathionylspermidine biosynthesis: 6, 1
- thiamine salvage IV (yeast): 6, 14
- trehalose biosynthesis II: 6, 1
- trehalose biosynthesis III: 6, 1
- pinoresinol degradation: 6, 8
- adenosylcobalamin biosynthesis from adenosylcobinamide-GDP I: 6, 3
- adeninyl adenosylcobamide biosynthesis from adenosylcobinamide-GDP: 6, 3
- 2-methyladeninyl adenosylcobamide biosynthesis from adenosylcobinamide-GDP: 6, 3
- 5-methoxy-6-methylbenzimidazolyl adenosylcobamide biosynthesis from adenosylcobinamide-GDP: 6, 3
- 5-methoxybenzimidazolyl adenosylcobamide biosynthesis from adenosylcobinamide-GDP: 6, 3
- 5-methylbenzimidazolyl adenosylcobamide biosynthesis from adenosylcobinamide-GDP: 6, 3
- 5-hydroxybenzimidazolyl adenosylcobamide biosynthesis from adenosylcobinamide-GDP: 6, 3
- benzimidazolyl adenosylcobamide biosynthesis from adenosylcobinamide-GDP: 6, 3
- lipid IVA biosynthesis (P. putida): 6, 6
- lipid IVA biosynthesis (P. gingivalis): 6, 6
- lipid IVA biosynthesis (generic): 6, 6
- lipid IVA biosynthesis (Vibrio cholerae serogroup O1 El Tor): 6, 6
- lipid IVA biosynthesis (H. pylori): 6, 6
- thiazole component of thiamine diphosphate biosynthesis I: 6, 8
- superoxide radicals degradation: 5, 5
- trehalose degradation VI (periplasmic): 5, 3
- pyruvate fermentation to acetoin III: 5, 6
- poly(ribitol phosphate) wall teichoic acid biosynthesis I (B. subtilis): 5, 11
- poly(ribitol phosphate) wall teichoic acid biosynthesis II (S. aureus): 5, 11
- poly(3-O-beta-D-glucopyranosyl-N-acetylgalactosamine 1-phosphate) wall teichoic acid biosynthesis: 5, 11
- poly(glycerol phosphate) wall teichoic acid biosynthesis: 5, 11
- glutathione-peroxide redox reactions: 5, 2
- phosphate acquisition: 5, 10
- adenosine ribonucleotides de novo biosynthesis: 5, 3
- coenzyme A biosynthesis I (prokaryotic): 5, 3
- NAD de novo biosynthesis IV (anaerobic): 5, 5
- NAD de novo biosynthesis III: 5, 5
- urea cycle: 5, 6
- ARGDEGRAD-PWY2: 5, 5
- protocatechuate degradation I (meta-cleavage pathway): 5, 14
- glycine betaine degradation I: 5, 4
- L-glutamate biosynthesis I: 5, 8
- ammonia assimilation cycle II: 5, 5
- glutaminyl-tRNAgln biosynthesis via transamidation: 5, 5
- heme b biosynthesis V (aerobic): 5, 4
- purine nucleobases degradation I (anaerobic): 5, 10
- glyphosate degradation II: 5, 0
- L-arginine degradation II (AST pathway): 5, 10
- preQ0 biosynthesis: 5, 2
- 6-hydroxymethyl-dihydropterin diphosphate biosynthesis III (Chlamydia): 5, 3
- toxoflavin biosynthesis: 5, 5
- ARGSYN-SUCC-PWY: 5, 9
- L-arginine biosynthesis IV (archaebacteria): 5, 6
- staphyloferrin A biosynthesis: 5, 9
- staphylopine biosynthesis: 5, 9
- PWY-8140: 5, 9
- L-serine biosynthesis I: 5, 5
- L-cysteine biosynthesis VII (from S-sulfo-L-cysteine): 5, 4
- S-methyl-5-thio-alpha-D-ribose 1-phosphate degradation II: 5, 6
- L-methionine degradation II: 5, 11
- coumarins biosynthesis (engineered): 5, 3
- acrylate degradation: 5, 7
- propanoyl-CoA degradation II: 5, 7
- 4-aminobutanoate degradation III: 5, 11
- erythritol biosynthesis I: 5, 13
- acrylate degradation II: 5, 5
- LWP-GS: 5, 5
- CDP-6-deoxy-D-gulose biosynthesis: 5, 3
- diethylphosphate degradation: 5, 10
- Entner-Doudoroff shunt: 5, 5
- sedoheptulose bisphosphate bypass: 5, 6
- D-galactosamine and N-acetyl-D-galactosamine degradation: 5, 7
- 5-aminoimidazole ribonucleotide biosynthesis I: 5, 4
- 5-aminoimidazole ribonucleotide biosynthesis II: 5, 4
- pyrimidine ribonucleosides salvage II: 5, 5
- PHLOROGLUCINOL-DEG-PWY: 5, 2
- 5'-deoxyadenosine degradation I: 5, 3
- 4-nitrotoluene degradation I: 5, 9
- p-cymene degradation to p-cumate: 5, 9
- (-)-dehydrodiconiferyl alcohol degradation: 5, 9
- L-threonine degradation III (to methylglyoxal): 5, 7
- pectin degradation II: 5, 3
- tetrahydropteridine recycling: 5, 2
- L-lyxose degradation: 5, 7
- dTDP-D-desosamine biosynthesis: 5, 3
- dTDP-N-acetylviosamine biosynthesis: 5, 3
- inulin degradation: 5, 1
- siroheme biosynthesis: 5, 1
- 4-nitrophenol degradation I: 5, 9
- fatty acid beta-oxidation III (unsaturated, odd number): 5, 2
- lipid IVA biosynthesis (2,3-diamino-2,3-dideoxy-D-glucopyranose-containing): 5, 5
- ADP-L-glycero-beta-D-manno-heptose biosynthesis: 5, 5
- adenosylcobalamin salvage from cobalamin: 5, 3
- nitrate reduction IV (dissimilatory): 5, 5
- menaquinol-7 biosynthesis: 5, 2
- menaquinol-10 biosynthesis: 5, 2
- menaquinol-11 biosynthesis: 5, 2
- menaquinol-12 biosynthesis: 5, 2
- menaquinol-13 biosynthesis: 5, 2
- bile acid 7alpha-dehydroxylation: 5, 2
- bile acid 7beta-dehydroxylation: 5, 2
- hydrogen production III: 5, 6
- hydrogen production VI: 5, 6
- hydrogen production VIII: 5, 6
- cyclopropane fatty acid (CFA) biosynthesis: 5, 1
- acyl-[acyl-carrier protein] thioesterase pathway: 5, 3
- palmitoleate biosynthesis II (plants and bacteria): 5, 3
- mycobacterial sulfolipid biosynthesis: 5, 3
- PWY2: 4, 2
- choline degradation II: 4, 1
- NAD biosynthesis from 2-amino-3-carboxymuconate semialdehyde: 4, 4
- NAD salvage pathway IV (from nicotinamide riboside): 4, 2
- S-adenosyl-L-methionine cycle II: 4, 3
- spermidine biosynthesis I: 4, 2
- S-methyl-5'-thioadenosine degradation IV: 4, 1
- pyruvate fermentation to acetate II: 4, 10
- L-carnitine degradation III: 4, 11
- methylgallate degradation: 4, 6
- glycine betaine degradation III: 4, 3
- 2-hydroxypenta-2,4-dienoate degradation: 4, 3
- L-threonine degradation IV: 4, 3
- 2-deoxy-D-ribose degradation I: 4, 3
- L-aspartate degradation II (aerobic): 4, 5
- L-aspartate degradation III (anaerobic): 4, 5
- L-asparagine degradation I: 4, 4
- L-glutamine degradation I: 4, 4
- D-glucarate degradation II: 4, 11
- mycolyl-arabinogalactan-peptidoglycan complex biosynthesis: 4, 2
- heme b biosynthesis II (oxygen-independent): 4, 4
- UDP-N-acetyl-alpha-D-mannosaminouronate biosynthesis: 4, 2
- Salmonella enterica serotype O:54 O antigen biosynthesis: 4, 2
- Escherichia coli serotype O:85/Salmonella enterica serotype O:17 O antigen biosynthesis: 4, 2
- Escherichia coli serotype O:1B/Salmonella enterica serotype O:42 O antigen biosynthesis: 4, 2
- itaconate degradation: 4, 4
- L-homoserine biosynthesis: 4, 5
- sulfate activation for sulfonation: 4, 3
- assimilatory sulfate reduction III: 4, 4
- dimethyl sulfide biosynthesis from methionine: 4, 11
- L-phenylalanine biosynthesis II: 4, 9
- 1,2-dichloroethane degradation: 4, 8
- 4-hydroxyphenylacetate degradation: 4, 9
- N-acetylglucosamine degradation I: 4, 4
- sucrose biosynthesis III: 4, 2
- GDP-L-fucose biosynthesis I (from GDP-D-mannose): 4, 2
- putrescine degradation IV: 4, 11
- formaldehyde oxidation VII (THF pathway): 4, 2
- 4-hydroxy-2(1H)-quinolone biosynthesis: 4, 5
- lactose and galactose degradation I: 4, 7
- L-alanine biosynthesis I: 4, 4
- bisabolene biosynthesis (engineered): 4, 2
- L-histidine degradation I: 4, 5
- 4-hydroxymandelate degradation: 4, 7
- tetrahydromethanopterin biosynthesis: 4, 3
- beta-D-glucuronide and D-glucuronate degradation: 4, 2
- D-arabinose degradation II: 4, 2
- CMP-3-deoxy-D-manno-octulosonate biosynthesis: 4, 5
- tetrahydrofolate biosynthesis II: 4, 2
- FUCDEGRA-NP: 4, 4
- L-lactaldehyde degradation (anaerobic): 4, 4
- quinate degradation I: 4, 2
- L-arginine degradation VIII (arginine oxidase pathway): 4, 13